Peptidoglycan biosynthesis in an organism or community that the file does not name
Subsystem of bin26.mdl (vicru93/Community-scale-metabolic-modelling-in-AD), a genome-scale metabolic model of an organism or community that the file does not name. It holds 6 reactions and 12 genes.
The model file names no subsystems; reactions are grouped by the subsystem or pathway that their identifiers have in BiGG, VMH, KEGG or MetaCyc, so a group may be only a fragment of its pathway.

1. UDP-N-acetylmuramoyl-L-alanyl-D-glutamyl-L-lysine:alanyl-D-alanine (rxn03141_c0), EC 6.3.2.10
   ATP + Ala-Ala + UDP-N-acetylmuramoyl-L-alanyl-gamma-D-glutamyl-L-lysine → ADP + Phosphate + H+ + UDPMurAc(oyl-L-Ala-D-gamma-Glu-L-Lys-D-Ala-D-Ala)  (cytosol)
   Genes: bin26.fa_assembly.RAST.CDS.1485 and bin26.fa_assembly.RAST.CDS.1485_mRNA
   Rhea 16086; KEGG R04573

2. UDPMurAc(oyl-L-Ala-D-gamma-Glu-L-Lys-D-Ala-D-Ala):undecaprenyl-phosphate phospho-N-acetylmuramoyl-pentapeptide-transferase (rxn03903_c0), EC 2.7.8.13
   Undecaprenylphosphate + UDPMurAc(oyl-L-Ala-D-gamma-Glu-L-Lys-D-Ala-D-Ala) ⇌ UMP + MurAc(oyl-L-Ala-D-gamma-Glu-L-Lys-D-Ala-D-Ala)-diphospho- undecaprenol  (cytosol)
   Genes: bin26.fa_assembly.RAST.CDS.1964 and bin26.fa_assembly.RAST.CDS.145 and bin26.fa_assembly.RAST.CDS.145_mRNA and bin26.fa_assembly.RAST.CDS.1964_mRNA
   KEGG R05629; MetaNetX MNXR109724, MNXR132731

3. UDP-N-acetylmuramoyl-L-alanyl-gamma-D-glutamyl-meso-2,6-diaminopimeloyl-D-alanyl-D-alanine:undecaprenyl-phosphate phospho-N-acetylmuramoyl-pentapeptide-transferase (rxn03904_c0), EC 2.7.8.13
   Undecaprenylphosphate + UDP-N-acetylmuramoyl-L-alanyl-D-glutamyl-6-carboxy-L-lysyl-D-alanyl- D-alanine ⇌ UMP + Undecaprenyl-diphospho-N-acetylmuramoyl-L-alanyl-D-glutamyl-meso-2-6-diaminopimeloyl-D-alanyl-D-alanine  (cytosol)
   Genes: bin26.fa_assembly.RAST.CDS.1964 and bin26.fa_assembly.RAST.CDS.145 and bin26.fa_assembly.RAST.CDS.145_mRNA and bin26.fa_assembly.RAST.CDS.1964_mRNA
   Rhea 28389, 28387; KEGG R05630; MetaNetX MNXR142080, MNXR139385

4. UDP-N-acetyl-D-glucosamine:undecaprenyl-diphospho-N-acetylmuramoyl-L-alanyl-gamma-D-glutamyl-meso-2,6-diaminopimeloyl-D-alanyl-D-alanine 4-beta-N-acetylglucosaminlytransferase (rxn03408_c0), EC 2.4.1.227
   UDP-N-acetylglucosamine + Undecaprenyl-diphospho-N-acetylmuramoyl-L-alanyl-D-glutamyl-meso-2-6-diaminopimeloyl-D-alanyl-D-alanine ⇌ UDP + Undecaprenyl-diphospho-N-acetylmuramoyl--N-acetylglucosamine-L-ala-D-glu-meso-2-6-diaminopimeloyl-D-ala-D-ala  (cytosol)
   Genes: bin26.fa_assembly.RAST.CDS.147_mRNA and bin26.fa_assembly.RAST.CDS.147
   Rhea 31230; KEGG R05032; MetaNetX MNXR139325, MNXR105037

5. UDP-N-acetyl-D-glucosamine:N-acetyl-alpha-D-muramyl(oyl-L-Ala-gamma-D-Glu-L-Lys-D-Ala-D-Ala)-diphosphoundecaprenol 4-beta-N-acetylglucosaminlytransferase (rxn03933_c0), EC 2.4.1.227
   UDP-N-acetylglucosamine + MurAc(oyl-L-Ala-D-gamma-Glu-L-Lys-D-Ala-D-Ala)-diphospho- undecaprenol ⇌ UDP + Undecaprenyl-diphospho-N-acetylmuramoyl-(N-acetylglucosamine)-L-alanyl-gamma-D-glutamyl-L-lysyl-D-alanyl-D-alanine  (cytosol)
   Genes: bin26.fa_assembly.RAST.CDS.147_mRNA and bin26.fa_assembly.RAST.CDS.147
   Rhea 23195; KEGG R05662; MetaNetX MNXR105036

6. Undecaprenyl-diphosphate phosphohydrolase (rxn03901_c0), EC 3.6.1.27
   H2O + Bactoprenyl diphosphate → Phosphate + 2 H+ + Undecaprenylphosphate  (cytosol)
   Genes: bin26.fa_assembly.RAST.CDS.1925_mRNA and bin26.fa_assembly.RAST.CDS.2045 and bin26.fa_assembly.RAST.CDS.1925 and bin26.fa_assembly.RAST.CDS.2045_mRNA
   Rhea 28095, 28097; KEGG R05627; MetaNetX MNXR134586, MNXR109723